A KEGG organism pathway
Organism: Nodularia sphaerocarpa (Prokaryotes > Bacteria > Cyanobacteriota > Nodularia) (part 1 of 3)
Projected from a reference pathway through KEGG orthologs, so not all of it need apply to this organism.

## Reaction sequence 1 (genes listed for only part of it)
Step 1: Geranylgeranyl diphosphate <=> Prephytoene diphosphate. 2 Geranylgeranyl diphosphate <=> Diphosphate + Prephytoene diphosphate (R02065, EC 2.5.1.32). Catalysed by 15-cis-phytoene synthase: crtB (BDGGKGIB_01292).
Step 2: Prephytoene diphosphate <=> 15-cis-Phytoene. Prephytoene diphosphate <=> Diphosphate + 15-cis-Phytoene (R04218, EC 2.5.1.32). Catalysed by 15-cis-phytoene synthase: crtB.
Step 3: 15-cis-Phytoene <=> 15,9'-dicis-Phytofluene. 15-cis-Phytoene + Plastoquinone <=> 15,9'-dicis-Phytofluene + Plastoquinol (R09653, EC 1.3.5.5). Catalysed by 15-cis-phytoene desaturase: pds_1 (BDGGKGIB_01293).
Step 4: 15,9'-dicis-Phytofluene <=> 9,15,9'-tricis-zeta-Carotene. 15,9'-dicis-Phytofluene + Plastoquinone <=> 9,15,9'-tricis-zeta-Carotene + Plastoquinol (R09654, EC 1.3.5.5). Catalysed by 15-cis-phytoene desaturase: pds_1.
Step 5: 9,15,9'-tricis-zeta-Carotene <=> 9,9'-dicis-zeta-Carotene (R09655, EC 5.2.1.12). Catalysed by zeta-carotene isomerase: BDGGKGIB_02204.
Step 6: 9,9'-dicis-zeta-Carotene <=> 7,9,9'-tricis-Neurosporene. 9,9'-dicis-zeta-Carotene + Quinone <=> 7,9,9'-tricis-Neurosporene + Hydroquinone (R09656, EC 1.3.5.6). Catalysed by zeta-carotene desaturase: pds_4 (BDGGKGIB_04406).
Step 7: 7,9,9'-tricis-Neurosporene <=> 7,9,7',9'-tetracis-Lycopene. 7,9,9'-tricis-Neurosporene + Quinone <=> 7,9,7',9'-tetracis-Lycopene + Hydroquinone (R09658, EC 1.3.5.6). Catalysed by zeta-carotene desaturase: pds_4.
Step 8: 7,9,7',9'-tetracis-Lycopene <=> Lycopene (R07512, EC 5.2.1.13). Catalysed by prolycopene isomerase: crtI_1 (BDGGKGIB_01213).
Step 9: From the product of step 2: 15-cis-Phytoene <=> all-trans-Phytofluene. Reaction R09692. No gene is listed for this step.
Step 10: all-trans-Phytofluene <=> all-trans-zeta-Carotene. all-trans-Phytofluene + Acceptor <=> all-trans-zeta-Carotene + Reduced acceptor (R04787, EC 1.3.5.5). Catalysed by 15-cis-phytoene desaturase: pds_1.
Step 11: all-trans-zeta-Carotene <=> all-trans-Neurosporene. all-trans-zeta-Carotene + Reduced acceptor + Oxygen <=> all-trans-Neurosporene + 2 H2O + Acceptor (R04798, EC 1.3.5.6). Catalysed by zeta-carotene desaturase: pds_4.
Step 12: all-trans-Neurosporene <=> Lycopene. all-trans-Neurosporene + Reduced acceptor + Oxygen <=> Lycopene + Acceptor + 2 H2O (R04800, EC 1.3.5.6). Catalysed by zeta-carotene desaturase: pds_4.

## Reaction sequence 2
Step 1: L-Glutamate <=> L-Glutamyl-tRNA(Glu). tRNA(Glu) + L-Glutamate + ATP <=> L-Glutamyl-tRNA(Glu) + Diphosphate + AMP (R05578, EC 6.1.1.17). Catalysed by glutamyl-tRNA synthetase: gltX (BDGGKGIB_01440).
Step 2: L-Glutamyl-tRNA(Glu) <=> (S)-4-Amino-5-oxopentanoate. L-Glutamyl-tRNA(Glu) + NADPH + H+ <=> (S)-4-Amino-5-oxopentanoate + tRNA(Glu) + NADP+ (R04109, EC 1.2.1.70). Catalysed by glutamyl-tRNA reductase: hemA (BDGGKGIB_02278).
Step 3: (S)-4-Amino-5-oxopentanoate <=> 5-Aminolevulinate. 5-Aminolevulinate <=> (S)-4-Amino-5-oxopentanoate (R02272, EC 5.4.3.8). Catalysed by glutamate-1-semialdehyde 2,1-aminomutase: hemL_1 (BDGGKGIB_00061).
Step 4: 5-Aminolevulinate <=> Porphobilinogen. 2 5-Aminolevulinate <=> Porphobilinogen + 2 H2O (R00036, EC 4.2.1.24). Catalysed by porphobilinogen synthase: hemB (BDGGKGIB_00930).
Step 5: Porphobilinogen <=> Hydroxymethylbilane. 4 Porphobilinogen + H2O <=> Hydroxymethylbilane + 4 Ammonia (R00084, EC 2.5.1.61). Catalysed by hydroxymethylbilane synthase: hemC (BDGGKGIB_04461).
Step 6: Hydroxymethylbilane <=> Uroporphyrinogen III. Hydroxymethylbilane <=> Uroporphyrinogen III + H2O (R03165, EC 4.2.1.75). Catalysed by uroporphyrinogen III methyltransferase / synthase: nasF_2 (BDGGKGIB_02725).
Step 7: Uroporphyrinogen III <=> Coproporphyrinogen III. Uroporphyrinogen III <=> Coproporphyrinogen III + 4 CO2 (R03197, EC 4.1.1.37). Catalysed by uroporphyrinogen decarboxylase: hemE (BDGGKGIB_01718).
Step 8: Coproporphyrinogen III <=> Protoporphyrinogen IX. Coproporphyrinogen III + Oxygen <=> Protoporphyrinogen IX + 2 CO2 + 2 H2O (R03220, EC 1.3.3.3). Catalysed by coproporphyrinogen III oxidase: hemF_1 (BDGGKGIB_01524), hemF_2 (BDGGKGIB_02380), hemF_3 (BDGGKGIB_03114). Alternatively: Coproporphyrinogen III + 2 S-Adenosyl-L-methionine <=> Protoporphyrinogen IX + 2 CO2 + 2 L-Methionine + 2 5'-Deoxyadenosine (R06895, EC 1.3.98.3). Catalysed by oxygen-independent coproporphyrinogen III oxidase: hemN (BDGGKGIB_04481).
Step 9: Protoporphyrinogen IX => Protoporphyrin. Protoporphyrinogen IX + 3 Acceptor <=> Protoporphyrin + 3 Reduced acceptor (R12605, EC 1.3.99.-). Catalysed by protoporphyrinogen IX oxidase: BDGGKGIB_01830.
Step 10: Protoporphyrin <=> Heme. Protoporphyrin + Fe2+ <=> Heme + 2 H+ (R00310, EC 4.98.1.1). Catalysed by protoporphyrin/coproporphyrin ferrochelatase: hemH_1 (BDGGKGIB_04072), hemH_2 (BDGGKGIB_04319).

## Reaction sequence 3 (genes listed for only part of it)
Step 1: Chorismate <=> Isochorismate (R01717, EC 5.4.4.2). Catalysed by menaquinone-specific isochorismate synthase: pchA (BDGGKGIB_01172).
Step 2: Isochorismate <=> 2-Succinyl-5-enolpyruvyl-6-hydroxy-3-cyclohexene-1-carboxylate. Isochorismate + 2-Oxoglutarate <=> 2-Succinyl-5-enolpyruvyl-6-hydroxy-3-cyclohexene-1-carboxylate + CO2 (R08165, EC 2.2.1.9). Catalysed by 2-succinyl-5-enolpyruvyl-6-hydroxy-3-cyclohexene-1-carboxylate synthase: menD (BDGGKGIB_00611).
Step 3: 2-Succinyl-5-enolpyruvyl-6-hydroxy-3-cyclohexene-1-carboxylate <=> (1R,6R)-6-Hydroxy-2-succinylcyclohexa-2,4-diene-1-carboxylate. 2-Succinyl-5-enolpyruvyl-6-hydroxy-3-cyclohexene-1-carboxylate <=> (1R,6R)-6-Hydroxy-2-succinylcyclohexa-2,4-diene-1-carboxylate + Pyruvate (R08166, EC 4.2.99.20). Catalysed by 2-succinyl-6-hydroxy-2,4-cyclohexadiene-1-carboxylate synthase: menH (BDGGKGIB_02556).
Step 4: (1R,6R)-6-Hydroxy-2-succinylcyclohexa-2,4-diene-1-carboxylate <=> 2-Succinylbenzoate. 2-Succinylbenzoate + H2O <=> (1R,6R)-6-Hydroxy-2-succinylcyclohexa-2,4-diene-1-carboxylate (R04031, EC 4.2.1.113). Catalysed by o-succinylbenzoate synthase: ykfB (BDGGKGIB_01170).
Step 5: 2-Succinylbenzoate <=> 2-Succinylbenzoyl-CoA. ATP + 2-Succinylbenzoate + CoA <=> AMP + Diphosphate + 2-Succinylbenzoyl-CoA (R04030, EC 6.2.1.26). Catalysed by o-succinylbenzoate---CoA ligase: menE (BDGGKGIB_01169).
Step 6: 2-Succinylbenzoyl-CoA <=> 1,4-Dihydroxy-2-naphthoyl-CoA. 2-Succinylbenzoyl-CoA <=> 1,4-Dihydroxy-2-naphthoyl-CoA + H2O (R07263, EC 4.1.3.36). Catalysed by naphthoate synthase: menB (BDGGKGIB_00616).
Step 7: 1,4-Dihydroxy-2-naphthoyl-CoA <=> 1,4-Dihydroxy-2-naphthoate. 1,4-Dihydroxy-2-naphthoyl-CoA + H2O <=> 1,4-Dihydroxy-2-naphthoate + CoA (R07262, EC 3.1.2.28). Catalysed by 1,4-dihydroxy-2-naphthoyl-CoA hydrolase: BDGGKGIB_01168.
Step 8: 1,4-Dihydroxy-2-naphthoate => 2-Carboxy-1,4-naphthoquinone. Reaction R12254. No gene is listed for this step.
Step 9: 2-Carboxy-1,4-naphthoquinone + Phytyl diphosphate <=> 2-Phytyl-1,4-naphthoquinone. Phytyl diphosphate + 2-Carboxy-1,4-naphthoquinone <=> 2-Phytyl-1,4-naphthoquinone + Diphosphate + CO2 (R12255, EC 2.5.1.130). Catalysed by 2-carboxy-1,4-naphthoquinone phytyltransferase: menA_2 (BDGGKGIB_01171).
Step 10: 2-Phytyl-1,4-naphthoquinone <=> Demethylphylloquinol. 2-Phytyl-1,4-naphthoquinone + NADPH + H+ <=> Demethylphylloquinol + NADP+ (R11061, EC 1.6.5.12). Catalysed by demethylphylloquinone reductase: ndbB (BDGGKGIB_01467).
Step 11: Demethylphylloquinol <=> Phylloquinol. Demethylphylloquinol + S-Adenosyl-L-methionine <=> Phylloquinol + S-Adenosyl-L-homocysteine (R04994, EC 2.1.1.329). Catalysed by demethylphylloquinol methyltransferase: menG_2 (BDGGKGIB_02443).

## Reaction sequence 4
Step 1: D-Glyceraldehyde 3-phosphate + Pyruvate <=> 1-Deoxy-D-xylulose 5-phosphate. Pyruvate + D-Glyceraldehyde 3-phosphate <=> 1-Deoxy-D-xylulose 5-phosphate + CO2 (R05636, EC 2.2.1.7). Catalysed by 1-deoxy-D-xylulose-5-phosphate synthase: dxs (BDGGKGIB_01950).
Step 2: 1-Deoxy-D-xylulose 5-phosphate <=> 2-C-Methyl-D-erythritol 4-phosphate. 2-C-Methyl-D-erythritol 4-phosphate + NADP+ <=> 1-Deoxy-D-xylulose 5-phosphate + NADPH + H+ (R05688, EC 1.1.1.267). Catalysed by 1-deoxy-D-xylulose-5-phosphate reductoisomerase: dxr (BDGGKGIB_02153).
Step 3: 2-C-Methyl-D-erythritol 4-phosphate <=> 4-(Cytidine 5'-diphospho)-2-C-methyl-D-erythritol. 2-C-Methyl-D-erythritol 4-phosphate + CTP <=> 4-(Cytidine 5'-diphospho)-2-C-methyl-D-erythritol + Diphosphate (R05633, EC 2.7.7.60). Catalysed by 2-C-methyl-D-erythritol 4-phosphate cytidylyltransferase: ispD (BDGGKGIB_03524).
Step 4: 4-(Cytidine 5'-diphospho)-2-C-methyl-D-erythritol <=> 2-Phospho-4-(cytidine 5'-diphospho)-2-C-methyl-D-erythritol. 4-(Cytidine 5'-diphospho)-2-C-methyl-D-erythritol + ATP <=> 2-Phospho-4-(cytidine 5'-diphospho)-2-C-methyl-D-erythritol + ADP (R05634, EC 2.7.1.148). Catalysed by 4-diphosphocytidyl-2-C-methyl-D-erythritol kinase: ispE (BDGGKGIB_00427).
Step 5: 2-Phospho-4-(cytidine 5'-diphospho)-2-C-methyl-D-erythritol <=> 2-C-Methyl-D-erythritol 2,4-cyclodiphosphate. 2-Phospho-4-(cytidine 5'-diphospho)-2-C-methyl-D-erythritol <=> 2-C-Methyl-D-erythritol 2,4-cyclodiphosphate + CMP (R05637, EC 4.6.1.12). Catalysed by 2-C-methyl-D-erythritol 2,4-cyclodiphosphate synthase: ispF (BDGGKGIB_02084).
Step 6: 2-C-Methyl-D-erythritol 2,4-cyclodiphosphate <=> 1-Hydroxy-2-methyl-2-butenyl 4-diphosphate. 2-C-Methyl-D-erythritol 2,4-cyclodiphosphate + 2 Reduced ferredoxin <=> 1-Hydroxy-2-methyl-2-butenyl 4-diphosphate + H2O + 2 Oxidized ferredoxin (R08689, EC 1.17.7.1). Catalysed by (E)-4-hydroxy-3-methylbut-2-enyl-diphosphate synthase: ispG (BDGGKGIB_03517). Alternatively: 1-Hydroxy-2-methyl-2-butenyl 4-diphosphate + H2O + Oxidized flavodoxin <=> 2-C-Methyl-D-erythritol 2,4-cyclodiphosphate + Reduced flavodoxin (R10859, EC 1.17.7.3). Catalysed by (E)-4-hydroxy-3-methylbut-2-enyl-diphosphate synthase: ispG.
Step 7: 1-Hydroxy-2-methyl-2-butenyl 4-diphosphate <=> Isopentenyl diphosphate. 1-Hydroxy-2-methyl-2-butenyl 4-diphosphate + 2 Reduced ferredoxin + 2 H+ <=> Isopentenyl diphosphate + 2 Oxidized ferredoxin + H2O (R05884, EC 1.17.7.4). Catalysed by 4-hydroxy-3-methylbut-2-en-1-yl diphosphate reductase: ispH (BDGGKGIB_01405).
Step 8: Isopentenyl diphosphate <=> Dimethylallyl diphosphate (R01123, EC 5.3.3.2). Catalysed by isopentenyl-diphosphate Delta-isomerase: suoK (BDGGKGIB_04045).

## Reaction sequence 5
Step 1: L-Aspartate <=> 4-Phospho-L-aspartate. ATP + L-Aspartate <=> ADP + 4-Phospho-L-aspartate (R00480, EC 2.7.2.4). Catalysed by aspartate kinase: lysC (BDGGKGIB_03305).
Step 2: 4-Phospho-L-aspartate <=> L-Aspartate 4-semialdehyde. L-Aspartate 4-semialdehyde + Orthophosphate + NADP+ <=> 4-Phospho-L-aspartate + NADPH + H+ (R02291, EC 1.2.1.11). Catalysed by aspartate-semialdehyde dehydrogenase: asd (BDGGKGIB_00455).
Step 3: L-Aspartate 4-semialdehyde <=> (2S,4S)-4-Hydroxy-2,3,4,5-tetrahydrodipicolinate. L-Aspartate 4-semialdehyde + Pyruvate <=> (2S,4S)-4-Hydroxy-2,3,4,5-tetrahydrodipicolinate + H2O (R10147, EC 4.3.3.7). Catalysed by 4-hydroxy-tetrahydrodipicolinate synthase: dapA (BDGGKGIB_00456).
Step 4: (2S,4S)-4-Hydroxy-2,3,4,5-tetrahydrodipicolinate <=> 2,3,4,5-Tetrahydrodipicolinate. 2,3,4,5-Tetrahydrodipicolinate + NAD+ + H2O <=> (2S,4S)-4-Hydroxy-2,3,4,5-tetrahydrodipicolinate + NADH + H+ (R04198, EC 1.17.1.8). Catalysed by 4-hydroxy-tetrahydrodipicolinate reductase: dapB (BDGGKGIB_00327). Alternatively: 2,3,4,5-Tetrahydrodipicolinate + NADP+ + H2O <=> (2S,4S)-4-Hydroxy-2,3,4,5-tetrahydrodipicolinate + NADPH + H+ (R04199, EC 1.17.1.8). Catalysed by 4-hydroxy-tetrahydrodipicolinate reductase: dapB.
Step 5: 2,3,4,5-Tetrahydrodipicolinate <=> LL-2,6-Diaminoheptanedioate. LL-2,6-Diaminoheptanedioate + 2-Oxoglutarate <=> 2,3,4,5-Tetrahydrodipicolinate + L-Glutamate + H2O (R07613, EC 2.6.1.83). Catalysed by LL-diaminopimelate aminotransferase: dapL_1 (BDGGKGIB_00208), dapL_3 (BDGGKGIB_01141), dapL_4 (BDGGKGIB_02173).
Step 6: LL-2,6-Diaminoheptanedioate <=> meso-2,6-Diaminoheptanedioate (R02735, EC 5.1.1.7). Catalysed by diaminopimelate epimerase: dapF (BDGGKGIB_04474).
Step 7: meso-2,6-Diaminoheptanedioate <=> L-Lysine. meso-2,6-Diaminoheptanedioate <=> L-Lysine + CO2 (R00451, EC 4.1.1.20). Catalysed by diaminopimelate decarboxylase: lysA_1 (BDGGKGIB_00012), lysA_2 (BDGGKGIB_00959).

## Reaction sequence 6
Step 1: Chorismate <=> Anthranilate. Chorismate + Ammonia <=> Anthranilate + Pyruvate + H2O (R00985, EC 4.1.3.27). Catalysed by anthranilate synthase component I: trpE_2 (BDGGKGIB_02581); anthranilate synthase component II: pabA (BDGGKGIB_01331); anthranilate synthase: trpE_1 (BDGGKGIB_00522). Alternatively: Chorismate + L-Glutamine <=> Anthranilate + Pyruvate + L-Glutamate (R00986, EC 4.1.3.27). Catalysed by anthranilate synthase component I: trpE_2; anthranilate synthase component II: pabA; anthranilate synthase: trpE_1.
Step 2: Anthranilate <=> N-(5-Phospho-D-ribosyl)anthranilate. N-(5-Phospho-D-ribosyl)anthranilate + Diphosphate <=> Anthranilate + 5-Phospho-alpha-D-ribose 1-diphosphate (R01073, EC 2.4.2.18). Catalysed by anthranilate phosphoribosyltransferase: trpD2_1 (BDGGKGIB_00282), trpD2_2 (BDGGKGIB_00517).
Step 3: N-(5-Phospho-D-ribosyl)anthranilate <=> 1-(2-Carboxyphenylamino)-1-deoxy-D-ribulose 5-phosphate (R03509, EC 5.3.1.24). Catalysed by phosphoribosylanthranilate isomerase: trpF (BDGGKGIB_04216).
Step 4: 1-(2-Carboxyphenylamino)-1-deoxy-D-ribulose 5-phosphate <=> Indoleglycerol phosphate. 1-(2-Carboxyphenylamino)-1-deoxy-D-ribulose 5-phosphate <=> Indoleglycerol phosphate + CO2 + H2O (R03508, EC 4.1.1.48). Catalysed by indole-3-glycerol phosphate synthase: trpC_1 (BDGGKGIB_00292), trpC_2 (BDGGKGIB_00421), trpC_3 (BDGGKGIB_00521).
Step 5: Indoleglycerol phosphate <=> L-Tryptophan. L-Serine + Indoleglycerol phosphate <=> L-Tryptophan + D-Glyceraldehyde 3-phosphate + H2O (R02722, EC 4.2.1.20). Catalysed by tryptophan synthase alpha chain: trpA_1 (BDGGKGIB_00519), trpA_2 (BDGGKGIB_02995); tryptophan synthase beta chain: trpB_1 (BDGGKGIB_00110), trpB_2 (BDGGKGIB_00518).

## Reaction sequence 7
Step 1: L-Aspartate <=> 4-Phospho-L-aspartate. Reaction R00480 (lysC), as in step 1 of reaction sequence 5.
Step 2: 4-Phospho-L-aspartate <=> L-Aspartate 4-semialdehyde. Reaction R02291 (asd), as in step 2 of reaction sequence 5.
Step 3: L-Aspartate 4-semialdehyde <=> L-Homoserine. L-Homoserine + NAD+ <=> L-Aspartate 4-semialdehyde + NADH + H+ (R01773, EC 1.1.1.3). Catalysed by homoserine dehydrogenase: hom (BDGGKGIB_03131). Alternatively: L-Homoserine + NADP+ <=> L-Aspartate 4-semialdehyde + NADPH + H+ (R01775, EC 1.1.1.3). Catalysed by homoserine dehydrogenase: hom.
Step 4: L-Homoserine <=> O-Phospho-L-homoserine. ATP + L-Homoserine <=> ADP + O-Phospho-L-homoserine (R01771, EC 2.7.1.39). Catalysed by homoserine kinase: thrB (BDGGKGIB_02589).
Step 5: O-Phospho-L-homoserine <=> L-Threonine. O-Phospho-L-homoserine + H2O <=> L-Threonine + Orthophosphate (R01466, EC 4.2.3.1). Catalysed by threonine synthase: thrC_1 (BDGGKGIB_02223), thrC_2 (BDGGKGIB_03684).

## Reaction sequence 8
Step 1: D-Glucose 1-phosphate <=> ADP-glucose. ATP + D-Glucose 1-phosphate <=> Diphosphate + ADP-glucose (R00948, EC 2.7.7.27). Catalysed by glucose-1-phosphate adenylyltransferase: glgC (BDGGKGIB_02307).
Step 2: ADP-glucose <=> Amylose. ADP-glucose + Amylose <=> ADP + Amylose (R02421, EC 2.4.1.21). Catalysed by starch synthase: glgA (BDGGKGIB_04460).
Step 3: Amylose <=> Starch (R02110, EC 2.4.1.18). Catalysed by 1,4-alpha-glucan branching enzyme: glgB (BDGGKGIB_00765), amyX (BDGGKGIB_01683); 1,4-alpha-glucan branching enzyme: BDGGKGIB_01927.
Step 4: Starch <=> Maltodextrin. Starch + n H2O <=> (n+1) Maltodextrin (R11261, EC 3.2.1.68). Catalysed by isoamylase: glgX_1 (BDGGKGIB_00240), glgX_2 (BDGGKGIB_03017).
Step 5: Maltodextrin <=> 1-alpha-D-[(1->4)-alpha-D-Glucosyl](n-1)-alpha-D-glucopyranoside (R01824, EC 5.4.99.15). Catalysed by (1->4)-alpha-D-glucan 1-alpha-D-glucosylmutase: treY (BDGGKGIB_00238).
Step 6: 1-alpha-D-[(1->4)-alpha-D-Glucosyl](n-1)-alpha-D-glucopyranoside <=> alpha,alpha-Trehalose. 1-alpha-D-[(1->4)-alpha-D-Glucosyl](n-1)-alpha-D-glucopyranoside + H2O <=> alpha,alpha-Trehalose + Maltodextrin (R11256, EC 3.2.1.141). Catalysed by maltooligosyltrehalose trehalohydrolase: treZ (BDGGKGIB_00239).

## Reaction sequence 9
Step 1: Ammonia <=> L-Glutamine. ATP + L-Glutamate + Ammonia <=> ADP + Orthophosphate + L-Glutamine (R00253, EC 6.3.1.2). Catalysed by glutamine synthetase: glnA (BDGGKGIB_03663).
Step 2: L-Glutamine <=> Carbamoyl phosphate. 2 ATP + L-Glutamine + HCO3- + H2O <=> 2 ADP + Orthophosphate + L-Glutamate + Carbamoyl phosphate (R00575, EC 6.3.5.5). Catalysed by carbamoyl-phosphate synthase large subunit: lysX (BDGGKGIB_00013), carB (BDGGKGIB_02101); carbamoyl-phosphate synthase small subunit: carA (BDGGKGIB_00280).
Step 3: Carbamoyl phosphate <=> L-Citrulline. Carbamoyl phosphate + L-Ornithine <=> Orthophosphate + L-Citrulline (R01398, EC 2.1.3.3). Catalysed by ornithine carbamoyltransferase: argF (BDGGKGIB_00719).
Step 4: L-Citrulline <=> N-(L-Arginino)succinate. ATP + L-Citrulline + L-Aspartate <=> AMP + Diphosphate + N-(L-Arginino)succinate (R01954, EC 6.3.4.5). Catalysed by argininosuccinate synthase: argG (BDGGKGIB_02969).
Step 5: N-(L-Arginino)succinate <=> L-Arginine. N-(L-Arginino)succinate <=> Fumarate + L-Arginine (R01086, EC 4.3.2.1). Catalysed by argininosuccinate lyase: argH (BDGGKGIB_02080).
Step 6: L-Arginine <=> CO2 + Ammonia. L-Arginine + 2 H2O <=> L-Ornithine + CO2 + 2 Ammonia (R13308, EC 3.5.3.27). Catalysed by arginine dihydrolase / ornithine cyclodeaminase: BDGGKGIB_02232.

## Reaction sequence 10
Step 1: 3-Methyl-2-oxobutanoic acid + Acetyl-CoA <=> alpha-Isopropylmalate. alpha-Isopropylmalate + CoA <=> Acetyl-CoA + 3-Methyl-2-oxobutanoic acid + H2O (R01213, EC 2.3.3.13). Catalysed by 2-isopropylmalate synthase: cimA (BDGGKGIB_01398), leuA_3 (BDGGKGIB_03984).
Step 2: alpha-Isopropylmalate <=> (2R,3S)-3-Isopropylmalate. alpha-Isopropylmalate <=> 2-Isopropylmaleate + H2O (R03968, EC 4.2.1.33). Catalysed by 3-isopropylmalate/(R)-2-methylmalate dehydratase large subunit: leuC (BDGGKGIB_03753); 3-isopropylmalate/(R)-2-methylmalate dehydratase small subunit: leuD (BDGGKGIB_03751). Then: (2R,3S)-3-Isopropylmalate <=> 2-Isopropylmaleate + H2O (R04001, EC 4.2.1.33). Catalysed by 3-isopropylmalate/(R)-2-methylmalate dehydratase large subunit: leuC; 3-isopropylmalate/(R)-2-methylmalate dehydratase small subunit: leuD.
Step 3: (2R,3S)-3-Isopropylmalate => 4-Methyl-2-oxopentanoate. (2R,3S)-3-Isopropylmalate + NAD+ <=> (2S)-2-Isopropyl-3-oxosuccinate + NADH + H+ (R04426, EC 1.1.1.85). Catalysed by 3-isopropylmalate dehydrogenase: leuB (BDGGKGIB_04015). Then: 4-Methyl-2-oxopentanoate + CO2 <=> (2S)-2-Isopropyl-3-oxosuccinate (R01652). Non-enzymatic.

## Reaction sequence 11
Step 1: D-Glucose 1-phosphate <=> dTDP-glucose. dTTP + D-Glucose 1-phosphate <=> Diphosphate + dTDP-glucose (R02328, EC 2.7.7.24). Catalysed by glucose-1-phosphate thymidylyltransferase: rmlA (BDGGKGIB_00668).
Step 2: dTDP-glucose <=> dTDP-4-oxo-6-deoxy-D-glucose. dTDP-glucose <=> dTDP-4-oxo-6-deoxy-D-glucose + H2O (R06513, EC 4.2.1.46). Catalysed by dTDP-glucose 4,6-dehydratase: rfbB (BDGGKGIB_01857).
Step 3: dTDP-4-oxo-6-deoxy-D-glucose <=> dTDP-4-dehydro-beta-L-rhamnose (R06514, EC 5.1.3.13). Catalysed by dTDP-4-dehydrorhamnose 3,5-epimerase: rmlC (BDGGKGIB_00670), rfbC (BDGGKGIB_01800).
Step 4: dTDP-4-dehydro-beta-L-rhamnose <=> dTDP-L-rhamnose. dTDP-L-rhamnose + NADP+ <=> dTDP-4-dehydro-beta-L-rhamnose + NADPH + H+ (R02777, EC 1.1.1.133). Catalysed by dTDP-4-dehydrorhamnose reductase: rfbD_1 (BDGGKGIB_00669), rmlD (BDGGKGIB_01107).

## Reaction sequence 12
Step 1: Lycopene <=> gamma-Carotene (R05341, EC 5.5.1.19). Catalysed by lycopene cyclase CruA: BDGGKGIB_01396; lycopene cyclase CruP: BDGGKGIB_00938.
Step 2: gamma-Carotene <=> beta-Carotene (R03824, EC 5.5.1.19). Catalysed by lycopene cyclase CruA: BDGGKGIB_01396; lycopene cyclase CruP: BDGGKGIB_00938.
Step 3: beta-Carotene <=> beta-Cryptoxanthin. beta-Carotene + 2 Reduced ferredoxin + H+ + Oxygen <=> beta-Cryptoxanthin + 2 Oxidized ferredoxin + H2O (R07558, EC 1.14.13.-). Catalysed by beta-carotene hydroxylase: BDGGKGIB_00662.
Step 4: beta-Cryptoxanthin <=> Zeaxanthin. beta-Cryptoxanthin + 2 Reduced ferredoxin + H+ + Oxygen <=> Zeaxanthin + 2 Oxidized ferredoxin + H2O (R07559, EC 1.14.13.-). Catalysed by beta-carotene hydroxylase: BDGGKGIB_00662.

## Reaction sequence 13
Step 1: Dimethylallyl diphosphate + Isopentenyl diphosphate <=> Geranyl diphosphate. Dimethylallyl diphosphate + Isopentenyl diphosphate <=> Diphosphate + Geranyl diphosphate (R01658, EC 2.5.1.1). Catalysed by geranylgeranyl diphosphate synthase, type II: BDGGKGIB_04382.
Step 2: Geranyl diphosphate + Isopentenyl diphosphate <=> trans,trans-Farnesyl diphosphate. Geranyl diphosphate + Isopentenyl diphosphate <=> Diphosphate + trans,trans-Farnesyl diphosphate (R02003, EC 2.5.1.10). Catalysed by geranylgeranyl diphosphate synthase, type II: BDGGKGIB_04382.
Step 3: trans,trans-Farnesyl diphosphate + Isopentenyl diphosphate <=> Geranylgeranyl diphosphate. trans,trans-Farnesyl diphosphate + Isopentenyl diphosphate <=> Diphosphate + Geranylgeranyl diphosphate (R02061, EC 2.5.1.29). Catalysed by geranylgeranyl diphosphate synthase, type II: BDGGKGIB_04382.

## Reaction sequence 14
Step 1: L-Serine <=> O-Acetyl-L-serine. L-Serine + Acetyl-CoA <=> O-Acetyl-L-serine + CoA (R00586, EC 2.3.1.30). Catalysed by serine O-acetyltransferase: cysE_1 (BDGGKGIB_00191), cysE_2 (BDGGKGIB_03784).
Step 2: O-Acetyl-L-serine + Hydrogen sulfide <=> L-Cysteine. O-Acetyl-L-serine + Hydrogen sulfide <=> L-Cysteine + Acetate (R00897, EC 2.5.1.47). Catalysed by cysteine synthase: cysK1_1 (BDGGKGIB_00130), cbs (BDGGKGIB_02348), cysK1_2 (BDGGKGIB_03355).

## Reaction sequence 15 (genes listed for only part of it)
Step 1: Phytyl diphosphate + Homogentisate <=> 2-Methyl-6-phytylquinol. Phytyl diphosphate + Homogentisate <=> 2-Methyl-6-phytylquinol + Diphosphate + CO2 (R07500, EC 2.5.1.115). Catalysed by homogentisate phytyltransferase / homogentisate geranylgeranyltransferase: BDGGKGIB_04207.
Step 2: 2-Methyl-6-phytylquinol <=> 2,3-Dimethyl-5-phytylquinol. Reaction R07501. No gene is listed for this step.
Step 3: 2,3-Dimethyl-5-phytylquinol <=> gamma-Tocopherol (R07502, EC 5.5.1.24). Catalysed by tocopherol cyclase: BDGGKGIB_01888.
Step 4: gamma-Tocopherol <=> alpha-Tocopherol. S-Adenosyl-L-methionine + gamma-Tocopherol <=> S-Adenosyl-L-homocysteine + alpha-Tocopherol (R07236, EC 2.1.1.95). Catalysed by tocopherol O-methyltransferase: BDGGKGIB_04206.
Step 5: From the product of step 1: 2-Methyl-6-phytylquinol <=> delta-Tocopherol (R07503, EC 5.5.1.24). Catalysed by tocopherol cyclase: BDGGKGIB_01888.
Step 6: delta-Tocopherol <=> beta-Tocopherol. delta-Tocopherol + S-Adenosyl-L-methionine <=> beta-Tocopherol + S-Adenosyl-L-homocysteine (R07504, EC 2.1.1.95). Catalysed by tocopherol O-methyltransferase: BDGGKGIB_04206.
Step 7: From the substrate of step 1: Geranylgeranyl diphosphate + Homogentisate <=> 6-Geranylgeranyl-2-methylbenzene-1,4-diol. Geranylgeranyl diphosphate + Homogentisate <=> Diphosphate + 6-Geranylgeranyl-2-methylbenzene-1,4-diol + CO2 (R10708, EC 2.5.1.116). Catalysed by homogentisate phytyltransferase / homogentisate geranylgeranyltransferase: BDGGKGIB_04207.
Step 8: 6-Geranylgeranyl-2-methylbenzene-1,4-diol <=> 6-Geranylgeranyl-2,3-dimethylbenzene-1,4-diol. Reaction R10710. No gene is listed for this step.
Step 9: 6-Geranylgeranyl-2,3-dimethylbenzene-1,4-diol <=> gamma-Tocotrienol. gamma-Tocotrienol <=> 6-Geranylgeranyl-2,3-dimethylbenzene-1,4-diol (R10624, EC 5.5.1.24). Catalysed by tocopherol cyclase: BDGGKGIB_01888.
Step 10: gamma-Tocotrienol <=> alpha-Tocotrienol. S-Adenosyl-L-methionine + gamma-Tocotrienol <=> S-Adenosyl-L-homocysteine + alpha-Tocotrienol (R10491, EC 2.1.1.95). Catalysed by tocopherol O-methyltransferase: BDGGKGIB_04206.
Step 11: From the product of step 7: 6-Geranylgeranyl-2-methylbenzene-1,4-diol <=> delta-Tocotrienol. delta-Tocotrienol <=> 6-Geranylgeranyl-2-methylbenzene-1,4-diol (R10623, EC 5.5.1.24). Catalysed by tocopherol cyclase: BDGGKGIB_01888.
Step 12: delta-Tocotrienol <=> beta-Tocotrienol. S-Adenosyl-L-methionine + delta-Tocotrienol <=> S-Adenosyl-L-homocysteine + beta-Tocotrienol (R10492, EC 2.1.1.95). Catalysed by tocopherol O-methyltransferase: BDGGKGIB_04206.

## Reaction sequence 16 (genes listed for only part of it)
Step 1: 5-Phospho-alpha-D-ribose 1-diphosphate <=> 1-(5-Phospho-D-ribosyl)-ATP. 1-(5-Phospho-D-ribosyl)-ATP + Diphosphate <=> ATP + 5-Phospho-alpha-D-ribose 1-diphosphate (R01071, EC 2.4.2.17). Catalysed by ATP phosphoribosyltransferase: hisG (BDGGKGIB_01151); ATP phosphoribosyltransferase regulatory subunit: hisZ (BDGGKGIB_03997).
Step 2: 1-(5-Phospho-D-ribosyl)-ATP <=> Phosphoribosyl-AMP. 1-(5-Phospho-D-ribosyl)-ATP + H2O <=> Phosphoribosyl-AMP + Diphosphate (R04035, EC 3.6.1.31). Catalysed by phosphoribosyl-AMP cyclohydrolase / phosphoribosyl-ATP pyrophosphohydrolase: hisI_1 (BDGGKGIB_00059).
Step 3: Phosphoribosyl-AMP <=> 5-(5-Phospho-D-ribosylaminoformimino)-1-(5-phosphoribosyl)-imidazole-4-carboxamide. Phosphoribosyl-AMP + H2O <=> 5-(5-Phospho-D-ribosylaminoformimino)-1-(5-phosphoribosyl)-imidazole-4-carboxamide (R04037, EC 3.5.4.19). Catalysed by phosphoribosyl-AMP cyclohydrolase: hisI_2 (BDGGKGIB_01044); phosphoribosyl-AMP cyclohydrolase / phosphoribosyl-ATP pyrophosphohydrolase: hisI_1.
Step 4: 5-(5-Phospho-D-ribosylaminoformimino)-1-(5-phosphoribosyl)-imidazole-4-carboxamide <=> N-(5'-Phospho-D-1'-ribulosylformimino)-5-amino-1-(5''-phospho-D-ribosyl)-4-imidazolecarboxamide (R04640, EC 5.3.1.16). Catalysed by phosphoribosylformimino-5-aminoimidazole carboxamide ribotide isomerase: hisA (BDGGKGIB_02293).
Step 5: N-(5'-Phospho-D-1'-ribulosylformimino)-5-amino-1-(5''-phospho-D-ribosyl)-4-imidazolecarboxamide <=> D-erythro-1-(Imidazol-4-yl)glycerol 3-phosphate. N-(5'-Phospho-D-1'-ribulosylformimino)-5-amino-1-(5''-phospho-D-ribosyl)-4-imidazolecarboxamide + L-Glutamine <=> D-erythro-1-(Imidazol-4-yl)glycerol 3-phosphate + 1-(5'-Phosphoribosyl)-5-amino-4-imidazolecarboxamide + L-Glutamate (R04558, EC 4.3.2.10). Catalysed by imidazole glycerol-phosphate synthase subunit HisF: hisF (BDGGKGIB_01073); imidazole glycerol-phosphate synthase subunit HisH: hisH (BDGGKGIB_02314).
Step 6: D-erythro-1-(Imidazol-4-yl)glycerol 3-phosphate <=> 3-(Imidazol-4-yl)-2-oxopropyl phosphate. D-erythro-1-(Imidazol-4-yl)glycerol 3-phosphate <=> 3-(Imidazol-4-yl)-2-oxopropyl phosphate + H2O (R03457, EC 4.2.1.19). Catalysed by imidazoleglycerol-phosphate dehydratase: hisB (BDGGKGIB_00748).
Step 7: 3-(Imidazol-4-yl)-2-oxopropyl phosphate <=> L-Histidinol phosphate. L-Histidinol phosphate + 2-Oxoglutarate <=> 3-(Imidazol-4-yl)-2-oxopropyl phosphate + L-Glutamate (R03243, EC 2.6.1.9). Catalysed by histidinol-phosphate aminotransferase: hisC_1 (BDGGKGIB_01450), hisC_2 (BDGGKGIB_04254).
Step 8: L-Histidinol phosphate <=> L-Histidinol. Reaction R03013. No gene is listed for this step.

The pathway described above: Biosynthesis of secondary metabolites - Nodularia sphaerocarpa
KEGG pathway nsph01110
Class: Pathway map
